Pathway: Bacterial secretion system - Chlamydia trachomatis G/9301
KEGG pathway ctv03070
Organism: Chlamydia trachomatis G/9301 (Prokaryotes > Bacteria > Chlamydiota > Chlamydia)
The steps and any description are KEGG's general ones. This genome's genes are matched to them by orthology.
Class: Environmental Information Processing > Membrane transport

Gram-negative bacteria secrete a wide range of proteins whose functions include biogenesis of organelles, such as pilli and flagella, nutrient acquisition, virulence, and efflux of drugs and other toxins. Six distinct secretion systems have been shown to mediate protein export through the inner and outer membranes of Gram-negative bacteria. These pathways are highly conserved throughout the Gram-negative bacterial species. In Gram-positive bacteria, secreted proteins are commonly translocated across the single membrane by the Sec pathway or the two-arginine (Tat) pathway.

## Genes
  CTG9301_03565: Yop proteins translocation protein C/general secretion pathway protein [K03219]
  CTG9301_00460: low calcium response E [K04058]
  CTG9301_02945: type III secretion system protein, membrane component [K03222]
  CTG9301_02965: type III secretion system protein [K03226]
  CTG9301_02970: type III secretion system, membrane protein [K03227]
  CTG9301_02975: type III secretion system, membrane protein [K03228]
  CTG9301_00470: type III secretion system protein [K03229]
  CTG9301_00465: low calcium response protein D (predicted to be part of the TTSS apparatus) [K03230]
  CTG9301_03540: type III secretion system ATPase [K03224; EC 7.4.2.8]
  CTG9301_02960: type III secretion system protein [K03223]
  CTG9301_03015: general secretion pathway protein D [K02453]
  CTG9301_03005: general secretion pathway protein F [K02455]
  CTG9301_03010: general secretion pathway protein E [K02454; EC 7.4.2.8]
  CTG9301_02345: bifunctional preprotein translocase subunit SecD/SecF [K12257]
  secE (CTG9301_01640): preprotein translocase subunit SecE [K03073]
  secG (CTG9301_01810): preprotein translocase subunit SecG [K03075]
  secY (CTG9301_02690): preprotein translocase subunit SecY [K03076]
  yajC (CTG9301_03935): preprotein translocase subunit YajC [K03210]
  CTG9301_01290: putative inner membrane protein translocase component YidC [K03217]
  secA (CTG9301_03720): preprotein translocase subunit SecA [K03070; EC 7.4.2.8]
  CTG9301_04370: Cell Division Protein [K03110]
  CTG9301_00135: signal recognition particle, subunit FFH/SRP54 [K03106; EC 3.6.5.4]
